GCF_900176115_Pa (hariszaf/metabolic_toy_model): Exchange and demand reactions
Organism: an organism or community that the file does not name
8 reactions.

Boundary reactions, extracellular space, both ways: Trans 4 Hydroxy L proline; Acetoacetate; Cellobiose; L-Rhamnose.
Boundary reactions, cytosol, leaves the system: 5'-deoxyribose; 5-Methylthio-5-deoxy-D-ribulose 1-phosphate; 4-Hydroxy-benzyl alcohol; Molybdate.